AGORA2 Salmonella enterica subsp enterica serovar Heidelberg str CFSAN00328: Vitamin B12 metabolism
Organism: Salmonella enterica subsp enterica serovar Heidelberg str CFSAN00328
36 reactions and 28 genes.

1. Cobinamide adenyltransferase, EC 2.5.1.17
   ATP + Cobinamide + proton <-> Adenosyl cobinamide + triphosphate(5-)  (cytosol)
   Genes: CFSAN00328_RS46400

2. Adenosyl cobinamide kinase, EC 2.7.1.156
   Adenosyl cobinamide + ATP -> Adenosyl cobinamide phosphate + ADP + proton  (cytosol)
   Genes: CFSAN00328_RS43970

3. Adenosyl cobinamide phosphate guanyltransferase, EC 2.7.1.156
   Adenosyl cobinamide phosphate + GTP + proton -> Adenosine-GDP-cobinamide + Diphosphate  (cytosol)
   Genes: 1182170.3.4225_35.peg

4. Adenosylcobalamin 5-phosphate synthase, EC 3.1.3.73
   Adenosine-GDP-cobinamide + N1-(alpha-D-ribosyl)-5,6-dimethylbenzimidazole -> Adenosylcobalamin + GMP + proton  (cytosol)
   Genes: 1182170.3.4226_37.peg

5. Adenosyl cobinamide kinase (GTP), EC 2.7.1.156
   Adenosyl cobinamide + GTP -> Adenosyl cobinamide phosphate + GDP + proton  (cytosol)
   Genes: CFSAN00328_RS43970

6. NADH cobIIalamin oxidoreductase, EC 1.16.1.4
   2 Cob(I)alamin + proton + Nicotinamide adenine dinucleotide <-> 2 Cob(II)alamin + Nicotinamide adenine dinucleotide - reduced  (cytosol)
   Genes: CFSAN00328_RS43795

7. precorrin-3B C17-methyltransferase, EC 2.1.1.131
   S-Adenosyl-L-methionine + cobalt-precorrin 3 -> S-Adenosyl-L-homocysteine + cobalt-precorrin 4  (cytosol)
   Genes: 1182170.3.4215_9.peg or 1182170.3.4216_9_24.peg

8. S adenosyl L methionine precorrin 1 C methyltransferase
   S-Adenosyl-L-methionine + Precorrin 1 <-> S-Adenosyl-L-homocysteine + dihydrosirohydrochlorin  (cytosol)
   Genes: CFSAN00328_RS42615

9. S adenosyl L methionine uroporphyrinogen III C methyltransferase
   S-Adenosyl-L-methionine + Uroporphyrinogen III <-> S-Adenosyl-L-homocysteine + proton + Precorrin 1  (cytosol)
   Genes: CFSAN00328_RS42615

10. precorrin-2 C20-methyltransferase, EC 2.1.1.130
   S-Adenosyl-L-methionine + dihydrosirohydrochlorin -> S-Adenosyl-L-homocysteine + proton + Precorrin 3 A  (cytosol)
   Genes: 1182170.3.4219.peg

11. sirohydrochlorin dehydrogenase (NAD), EC 1.3.1.76, 2.1.1.107
   dihydrosirohydrochlorin + Nicotinamide adenine dinucleotide -> proton + Nicotinamide adenine dinucleotide - reduced + sirohydrochlorin  (cytosol)
   Genes: 1182170.3.3935_1_2.peg or 1182170.3.3935_1_2.peg

12. sirohydrochlorin cobaltochelatase, irreversible, EC 4.99.1.3
   Co2+ + sirohydrochlorin -> cobalt-precorrin 2 + proton  (cytosol)
   Genes: 1182170.3.4218_3.peg

13. sirohydrochlorin ferrochelatase, EC 2.1.1.107, 1.3.1.76, 4.99.1.4
   Fe2+ + sirohydrochlorin -> 3 proton + Siroheme  (cytosol)
   Genes: CFSAN00328_RS43935 or CFSAN00328_RS42615

14. precorrin-4 C11-methyltransferase, EC 2.1.1.133
   S-Adenosyl-L-methionine + cobalt-precorrin 4 -> S-Adenosyl-L-homocysteine + cobalt-precorrin 5 + proton  (cytosol)

15. precorrin-5 C1-methyltransferase, EC 2.1.1.-
   S-Adenosyl-L-methionine + cobalt-precorrin 5 + Water -> Acetaldehyde + S-Adenosyl-L-homocysteine + cobalt-precorrin 6 + proton  (cytosol)

16. precorrin-6A reductase, EC 1.3.1.54
   cobalt-precorrin 6 + proton + Nicotinamide adenine dinucleotide phosphate - reduced -> cobalt-dihydro-precorrin 6 + Nicotinamide adenine dinucleotide phosphate  (cytosol)
   Genes: 1182170.3.4217_15.peg

17. precorrin-6Y C5,15-methyltransferase (decarboxylating), EC 2.1.1.132
   2 S-Adenosyl-L-methionine + cobalt-dihydro-precorrin 6 -> 2 S-Adenosyl-L-homocysteine + Carbon dioxide + cobalt-precorrin 8 + proton  (cytosol)
   Genes: 1182170.3.4212_21.peg

18. precorrin-8X methylmutase, EC 5.4.1.2
   cobalt-precorrin 8 <-> Cobyrinate  (cytosol)
   Genes: 1182170.3.4210_24.peg or 1182170.3.4216_9_24.peg

19. Cob(II)yrinate a,c-diamide synthase (glutamine-hydrolysing), EC 6.3.1.-
   2 ATP + Cobyrinate + 2 L-glutamine + Water -> 2 ADP + Cob(II)yrinate a,c diamide + 2 L-glutamate + proton + Diphosphate  (cytosol)
   Genes: 1182170.3.4208_27.peg

20. cob(II)yrinic acid a,c-diamide reductase, EC 1.16.8.1
   2 Cob(II)yrinate a,c diamide + Nicotinamide adenine dinucleotide - reduced -> 2 Cob(I)yrinate a,c diamide + proton + Nicotinamide adenine dinucleotide  (cytosol)

21. cob(I)yrinic acid a,c-diamide adenosyltransferase, EC 2.5.1.17
   ATP + Cob(I)yrinate a,c diamide + proton -> Adenosyl cobyrinate diamide + triphosphate(5-)  (cytosol)
   Genes: 1182170.3.4193_31.peg or 1182170.3.4750_29.peg

22. adenosylcobyric acid synthase (glutamine-hydrolysing), EC 6.3.5.10
   Adenosyl cobyrinate diamide + 4 ATP + 4 L-glutamine + 4 Water -> adenosyl-cobyric acid + 4 ADP + 4 L-glutamate + 4 proton + 4 hydrogenphosphate  (cytosol)
   Genes: 1182170.3.4224.peg

23. adenosylcobinamide-phosphate synthase, EC 6.3.1.10
   adenosyl-cobyric acid + 1-Aminopropan-2-ol + ATP -> Adenosyl cobinamide + ADP + proton + hydrogenphosphate  (cytosol)
   Genes: 1182170.3.250.peg

24. adenosylcobinamide-phosphate synthase, EC 6.3.1.10
   adenosyl-cobyric acid + D-1-Aminopropan-2-ol O-phosphate + ATP -> Adenosyl cobinamide phosphate + ADP + proton + hydrogenphosphate  (cytosol)
   Genes: 1182170.3.4209_33.peg

25. Precorrin-5 C1-methyltransferase, step 2
   S-Adenosyl-L-methionine + Cobalt-precorrin-5b -> S-Adenosyl-L-homocysteine + cobalt-precorrin 6  (cytosol)
   Genes: 1182170.3.4211_13.peg

26. Oxygen Independent coproporphyrinogen-III oxidase, EC 1.3.99.22
   2 S-Adenosyl-L-methionine + Coproporphyrinogen III -> 2 Carbon dioxide + 2 5-Deoxyadenosine + 2 L-methionine + Protoporphyrinogen IX  (cytosol)
   Genes: CFSAN00328_RS30185

27. protoporphyrinogen oxidase (anaerobic), EC 1.3.3.4
   3 Fumarate + Protoporphyrinogen IX -> Protoporphyrin + 3 Succinate  (cytosol)
   Genes: CFSAN00328_RS39130

28. L threonine kinase, EC 2.7.1.177
   ATP + L-threonine -> ADP + proton + L-Threonine O-3-phosphate  (cytosol)

29. threonine-phosphate decarboxylase, EC 4.1.1.81
   proton + L-Threonine O-3-phosphate -> D-1-Aminopropan-2-ol O-phosphate + Carbon dioxide  (cytosol)
   Genes: 1182170.3.3134.peg

30. precorrin-3B C17-methyltransferase, EC 2.1.1.131
   S-Adenosyl-L-methionine + Precorrin 3B -> S-Adenosyl-L-homocysteine + 3 proton + Precorrin 4  (cytosol)
   Genes: 1182170.3.4215_9.peg or 1182170.3.4216_9_24.peg

31. precorrin-4 C11-methyltransferase, EC 2.1.1.133
   S-Adenosyl-L-methionine + Precorrin 4 -> S-Adenosyl-L-homocysteine + proton + Precorrin 5  (cytosol)
   Genes: 1182170.3.4214.peg

32. precorrin-6A reductase, EC 1.3.1.54
   proton + Nicotinamide adenine dinucleotide phosphate - reduced + Precorrin 6A -> Nicotinamide adenine dinucleotide phosphate + Precorrin 6B  (cytosol)
   Genes: 1182170.3.4217_15.peg

33. precorrin-6Y C5,15-methyltransferase (decarboxylating), EC 2.1.1.132
   2 S-Adenosyl-L-methionine + Precorrin 6B -> 2 S-Adenosyl-L-homocysteine + Carbon dioxide + 2 proton + Precorrin 8  (cytosol)
   Genes: 1182170.3.4213_17.peg

34. precorrin-8X methylmutase, EC 5.4.1.2
   proton + Precorrin 8 -> Hydrogenobyrinate  (cytosol)
   Genes: 1182170.3.4210_24.peg or 1182170.3.4216_9_24.peg

35. Hydrogenobyrinate  <=> Hydrogenobyrinate a,c diamide, EC 6.3.5.9, 6.3.5.11
   2 ATP + 2 L-glutamine + Water + Hydrogenobyrinate -> 2 ADP + 2 L-glutamate + proton + Hydrogenobyrinate a,c diamide + Diphosphate  (cytosol)
   Genes: 1182170.3.4208_27.peg

36. alpha-ribazole 5-phosphate phosphatase, EC 3.1.3.-
   N1-(5-Phospho-alpha-D-ribosyl)-5,6-dimethylbenzimidazole + Water -> hydrogenphosphate + N1-(alpha-D-ribosyl)-5,6-dimethylbenzimidazole  (cytosol)
   Genes: CFSAN00328_RS38800